One subsystem of EMBL GEMs Eubacterium eligens ATCC 27750, a genome-scale metabolic model of Eubacterium eligens ATCC 27750: 3 reactions and 2 genes.
The model file names no subsystems; reactions are grouped by the subsystem or pathway that their identifiers have in BiGG, VMH, KEGG or MetaCyc, so a group may be only a fragment of its pathway.

reaction | equation | compartment | EC | gene rule | PMID
Arabinose reductase | L-Arabinose + H+ + NADPH <-> NADP+ + L Arabinitol | cytosol | 1.1.1.2, 1.1.1.21 | EUBELI_RS11120 | -
Methyl cis aconitase | 2-Methylcitrate <-> Methylisocitrate | cytosol | - | - | -
Salicin 6 phosphate glucohydrolase | H2O + Salicin 6-phosphate -> D-Glucose 6-phosphate + 2 Hydroxymethyl phenol | cytosol | 3.2.1.86 | EUBELI_RS12825 | -

Genes: EUBELI_RS11120, EUBELI_RS12825

Subsystem: Carbohydrates and related molecules